Propanoate metabolism - Chryseobacterium sp. PMSZPI
KEGG pathway chrr00640
Organism: Chryseobacterium sp. PMSZPI (Prokaryotes > Bacteria > Bacteroidota > Chryseobacterium)
The steps and any description are KEGG's general ones. This genome's genes are matched to them by orthology.
Only part of this genome's gene assignments is listed here.
Class: Metabolism > Carbohydrate metabolism

[Reactions]
* (2S,3R)-3-Hydroxybutane-1,2,3-tricarboxylate <=> Succinate. (2S,3R)-3-Hydroxybutane-1,2,3-tricarboxylate <=> Pyruvate + Succinate (R00409, EC 4.1.3.30). Catalysed by isocitrate/methylisocitrate lyase: aceA (ACL0VS_04785).
* Enzyme N6-(dihydrolipoyl)lysine => Enzyme N6-(lipoyl)lysine. Enzyme N6-(dihydrolipoyl)lysine + NAD+ <=> Enzyme N6-(lipoyl)lysine + NADH + H+ (R07618, EC 1.8.1.4). Catalysed by dihydrolipoyl dehydrogenase: lpdA (ACL0VS_00590), lpdA (ACL0VS_02130), lpdA (ACL0VS_17030).
* Acetyl-CoA => Malonyl-CoA. ATP + Acetyl-CoA + HCO3- <=> ADP + Orthophosphate + Malonyl-CoA (R00742, EC 6.4.1.2). Catalysed by acetyl-CoA carboxylase, biotin carboxylase subunit: accC (ACL0VS_06775); acetyl-CoA carboxylase carboxyl transferase subunit beta: accD (ACL0VS_09345); acetyl-CoA carboxylase biotin carboxyl carrier protein: accB (ACL0VS_06770).
* Succinate <=> Succinyl-CoA. ATP + Succinate + CoA <=> ADP + Orthophosphate + Succinyl-CoA (R00405, EC 6.2.1.5). Catalysed by succinyl-CoA synthetase alpha subunit: sucD (ACL0VS_04115); succinyl-CoA synthetase beta subunit: sucC (ACL0VS_05385).
